Methane metabolism in Thermoanaerobacter mathranii (strain DSM 11426 / CIP 108742 / A3)
Subsystem of Path2Models BMID000000141536, a genome-scale metabolic model of Thermoanaerobacter mathranii (strain DSM 11426 / CIP 108742 / A3). It holds 17 reactions and 23 genes.
The model assigns no subsystems; reactions are grouped by the KEGG pathway of their KEGG reaction, so a group may be only a fragment of its pathway. Arrows are two-way because the pipeline did not curate directions.

- D-fructofuranose 1,6-bisphosphate(4-) ⇌ D-glyceraldehyde 3-phosphate + glycerone phosphate in the intracellular. D-fructose-1,6-bisphosphate D-glyceraldehyde-3-phosphate-lyase (glycerone-phosphate-forming) (EC 4.1.2.13), encoded by Tmath_0177. KEGG R01068, R01070.
- H(+) + ADP + glycerone phosphate ⇌ ATP + glycerone in the intracellular. ATP:glycerone phosphotransferase (EC 2.7.1.29), encoded by Tmath_1775 or Tmath_1776. KEGG R01011.
- H(+) + D-fructofuranose 1,6-bisphosphate(4-) + ADP ⇌ ATP + beta-D-fructofuranose 6-phosphate(2-) in the intracellular. ATP:D-fructose-6-phosphate 1-phosphotransferase (EC 2.7.1.11), encoded by Tmath_1620. KEGG R00756, R04779.
- H2O + D-fructofuranose 1,6-bisphosphate(4-) ⇌ beta-D-fructofuranose 6-phosphate(2-) + phosphate in the intracellular. D-Fructose-1,6-bisphosphate 1-phosphohydrolase (EC 3.1.3.11), encoded by Tmath_1620. KEGG R00762, R04780.
- H(+) + NADH(2-) + 3-phospho-hydroxypyruvate ⇌ 3-phospho-D-glycerate + NAD(+) in the intracellular. 3-Phospho-D-glycerate:NAD+ 2-oxidoreductase (EC 1.1.1.95), encoded by Tmath_0214 or Tmath_0218 or Tmath_0226 or Tmath_2173. KEGG R01513.
- 3-phospho-D-glycerate ⇌ 2-phospho-D-glycerate in the intracellular. 2-Phospho-D-glycerate 2,3-phosphomutase (EC 5.4.2.1, 5.4.2.4), encoded by Tmath_1194 or Tmath_1559 or Tmath_2073. KEGG R01518.
- H2O + phosphoenolpyruvate ⇌ 2-phospho-D-glycerate in the intracellular. 2-phospho-D-glycerate hydro-lyase (phosphoenolpyruvate-forming) (EC 4.2.1.11), encoded by Tmath_1558. KEGG R00658.
- CoA + acetyl phosphate(2-) ⇌ acetyl-CoA(4-) + phosphate in the intracellular. acetyl-CoA:phosphate acetyltransferase (EC 2.3.1.8), encoded by Tmath_1339. KEGG R00230.
- H(+) + CO(2) + reduced ferredoxin + acetyl-CoA(4-) ⇌ CoA + oxidized ferredoxin + pyruvate in the intracellular. pyruvate:ferredoxin 2-oxidoreductase (CoA-acetylating) (EC 1.2.7.-, 1.2.7.1), encoded by Tmath_0337 or Tmath_1495 or Tmath_0499 or Tmath_2023. KEGG R01196.
- CO(2) + reduced ferredoxin ⇌ oxidized ferredoxin + H2O + carbon monoxide(1+) in the intracellular. carbon-monoxide,water:ferredoxin oxidoreductase (EC 1.2.7.4), encoded by Tmath_1318. KEGG R07157.
- H(+) + acetyl-CoA(4-) + 5,6,7,8-tetrahydromethanopterin(3-) ⇌ CoA + 5-methyl-5,6,7,8-tetrahydromethanopterin + carbon monoxide(1+) in the intracellular. carbon monoxide dehydrogenase/acetyl-CoA synthase (CODH/ACS) (EC 1.2.7.4, 1.2.99.2, 2.1.1.245, 2.3.1.-, 2.3.1.169), encoded by Tmath_1318. KEGG R09096.
- H2O + pyruvate + ATP ⇌ 2 H(+) + AMP + phosphoenolpyruvate + phosphate in the intracellular. ATP:pyruvate,water phosphotransferase (EC 2.7.9.2), encoded by Tmath_1619. KEGG R00199.
- acetyl phosphate(2-) + ADP ⇌ acetate + ATP in the intracellular. ATP:acetate phosphotransferase (EC 2.7.2.1, 2.7.2.15), encoded by Tmath_1338. KEGG R00315.
- (2R)-2-O-phosphonato-3-sulfonatolactate(4-) + H2O ⇌ (R)-3-sulfolactate + phosphate in the intracellular. (R)-2-phospho-3-sulfolactate phosphohydrolase (EC 3.1.3.71), encoded by Tmath_1753. KEGG R05789.
- (6R)-5,10-methylenetetrahydrofolate + H2O + glycine ⇌ L-serine + (6S)-5,6,7,8-tetrahydrofolate in the intracellular. 5,10-Methylenetetrahydrofolate:glycine hydroxymethyltransferase (EC 2.1.2.1), encoded by Tmath_1791 or Tmath_0335. KEGG R00945.
- H2O + glycine + 5,10-methylenetetrahydromethanopterin(3-) ⇌ L-serine + 5,6,7,8-tetrahydromethanopterin(3-) in the intracellular. 5,10-methylenetetrahydromethanopterin:glycine hydroxymethyltransferase (EC 2.1.2.-, 2.1.2.1), encoded by Tmath_1791. KEGG R09099.
- L-serine + glyoxylate ⇌ glycine + 3-hydroxypyruvate in the intracellular. L-Serine:glyoxylate aminotransferase (EC 2.6.1.45), encoded by Tmath_1791. KEGG R00588.

Genes: Tmath_0177, Tmath_1558, Tmath_1194, Tmath_1559, Tmath_2073, Tmath_1620, Tmath_0214, Tmath_0218, Tmath_0226, Tmath_2173, Tmath_1791, Tmath_0335, Tmath_1339, Tmath_1338, Tmath_1775, Tmath_1776, Tmath_1318, Tmath_1753, Tmath_0337, Tmath_1495, Tmath_0499, Tmath_2023, Tmath_1619